One subsystem of Path2Models BMID000000142368, a genome-scale metabolic model of Streptococcus dysgalactiae subsp. equisimilis RE378: 9 reactions and 6 genes.
The model assigns no subsystems; reactions are grouped by the KEGG pathway of their KEGG reaction, so a group may be only a fragment of its pathway. Arrows are two-way because the pipeline did not curate directions.

1. Biotinyl-5'-AMP:apo-[carboxylase] ligase (AMP-forming), EC 6.3.4.10, 6.3.4.11, 6.3.4.15, 6.3.4.9
   H(+) + AMP + Holo-[carboxylase] <-> biotinyl-5'-AMP + Apo-[carboxylase]  (intracellular)
   Genes: GGS_1286
   KEGG R05145

2. biotin:CoA ligase (AMP-forming), EC 6.2.1.11, 6.3.4.10, 6.3.4.11, 6.3.4.15, 6.3.4.9
   H(+) + ATP + biotin <-> diphosphate(3-) + biotinyl-5'-AMP  (intracellular)
   Genes: GGS_1286
   KEGG R01074

3. dethiobiotin:sulfur sulfurtransferase, EC 2.8.1.6
   2 H(+) + dethiobiotin(1-) + 2 S-adenosyl-L-methionine + 2 e(-) + a sulfur acceptor <-> biotin + 2 5'-deoxyadenosine + 2 L-methionine zwitterion  (intracellular)
   Genes: GGS_0368
   KEGG R01078

4. 3-hydroxyglutaryl-[acp]-methyl-ester:NADP+ oxidoreductase, EC 1.1.1.100
   H(+) + NADPH + 3-Ketoglutaryl-[acp] methyl ester <-> NADP(+) + 3-Hydroxyglutaryl-[acp] methyl ester  (intracellular)
   Genes: GGS_0466 or GGS_1637
   KEGG R10116

5. 3-hydroxyglutaryl-[acp]-methyl-ester hydro-lyase, EC 4.2.1.59
   H2O + Enoylglutaryl-[acp] methyl ester <-> 3-Hydroxyglutaryl-[acp] methyl ester  (intracellular)
   Genes: GGS_1634
   KEGG R10117

6. 3-hydroxypimeloyl-[acp]-methyl-ester:NADP+ oxidoreductase, EC 1.1.1.100
   H(+) + NADPH + 3-Ketopimeloyl-[acp] methyl ester <-> NADP(+) + 3-Hydroxypimeloyl-[acp] methyl ester  (intracellular)
   Genes: GGS_0466 or GGS_1637
   KEGG R10120

7. 3-hydroxypimeloyl-[acp]-methyl-ester hydro-lyase, EC 4.2.1.59
   H2O + Enoylpimeloyl-[acp] methyl ester <-> 3-Hydroxypimeloyl-[acp] methyl ester  (intracellular)
   Genes: GGS_1634
   KEGG R10121

8. glutaryl-[acp]-methyl-ester:malonyl-[acyl-carrier protein] C-acyltransferase (decarboxylating), EC 2.3.1.179, 2.3.1.41
   CO(2) + holo-[acyl-carrier protein] + 3-Ketopimeloyl-[acp] methyl ester <-> carboxyacetyl-[acyl-carrier protein] + Glutaryl-[acp] methyl ester  (intracellular)
   Genes: GGS_1636
   KEGG R10119

9. malonyl-[acyl-carrier protein]-methyl-ester:malonyl-[acyl-carrier protein] C-acyltransferase, EC 2.3.1.179, 2.3.1.41
   CO(2) + holo-[acyl-carrier protein] + 3-Ketoglutaryl-[acp] methyl ester <-> carboxyacetyl-[acyl-carrier protein] + Malonyl-[acp] methyl ester  (intracellular)
   Genes: GGS_1636
   KEGG R10115

Genes: GGS_1286, GGS_0368, GGS_0466, GGS_1637, GGS_1634, GGS_1636

Subsystem: Biotin metabolism